One subsystem of BiGGr 562_64249, a genome-scale metabolic model of Escherichia coli (genome 562.64249): 12 reactions and 14 genes.
The model file names no subsystems; reactions are grouped by the subsystem or pathway that their identifiers have in BiGG, VMH, KEGG or MetaCyc, so a group may be only a fragment of its pathway.

- D-glucopyranose 6-phosphate(2-) + NADP(3-) ⇌ 6-O-phosphonato-D-glucono-1,5-lactone(2-) + hydron + NADPH(4-) in the cytosol. glucose 6-phosphate dehydrogenase (EC 1.1.1.363, 1.1.1.49), encoded by PAGKAEPF_01330. Rhea 15841.
- 6-O-phosphonato-D-glucono-1,5-lactone(2-) + H2O → 6-phosphonatooxy-D-gluconate + hydron in the cytosol. 6-phosphogluconolactonase (EC 3.1.1.31), encoded by PAGKAEPF_04697. Rhea 12556.
- 6-phosphonatooxy-D-gluconate → 2-dehydro-3-deoxy-6-phosphonato-D-gluconate(3-) + H2O in the cytosol. 6-phosphogluconate dehydratase (EC 4.2.1.12), encoded by PAGKAEPF_01329. Rhea 17277.
- 2-dehydro-3-deoxy-6-phosphonato-D-gluconate(3-) → glyceraldehyde 3-phosphate(2-) + pyruvate in the cytosol. 2-dehydro-3-deoxy-phosphogluconate aldolase (EC 4.1.2.14, 4.1.2.55), encoded by PAGKAEPF_01328.
- glyceraldehyde 3-phosphate(2-) + sedoheptulose 7-phosphate(2-) ⇌ D-erythrose 4-phosphate(2-) + beta-D-fructofuranose 6-phosphate(2-) in the cytosol. transaldolase (EC 2.2.1.2), encoded by PAGKAEPF_03968 or PAGKAEPF_01994.
- sedoheptulose 1,7-bisphosphate(4-) ⇌ glycerone phosphate(2-) + D-erythrose 4-phosphate(2-) in the cytosol. Sedoheptulose 1,7-bisphosphate D-glyceraldehyde-3-phosphate-lyase (EC 4.1.2, 4.1.2.13), encoded by PAGKAEPF_02435. Rhea 30167.
- D-erythrose 4-phosphate(2-) + D-xylulose 5-phosphate(2-) ⇌ beta-D-fructofuranose 6-phosphate(2-) + glyceraldehyde 3-phosphate(2-) in the cytosol. transketolase (EC 2.2.1.1), encoded by PAGKAEPF_02444 or PAGKAEPF_01995.
- D-ribofuranose 5-phosphate(2-) + D-xylulose 5-phosphate(2-) ⇌ glyceraldehyde 3-phosphate(2-) + sedoheptulose 7-phosphate(2-) in the cytosol. transketolase (EC 2.2.1.1), encoded by PAGKAEPF_02444 or PAGKAEPF_01995.
- ATP(4-) + sedoheptulose 7-phosphate(2-) → ADP(3-) + hydron + sedoheptulose 1,7-bisphosphate(4-) in the cytosol. phosphofructokinase (s7p) (EC 2.7.1, 2.7.1.11), encoded by PAGKAEPF_03466. Rhea 31443.
- 6-phosphonatooxy-D-gluconate + NADP(3-) → CO2 + NADPH(4-) + D-ribulose 5-phosphate(2-) in the cytosol. phosphogluconate dehydrogenase (EC 1.1.1.351, 1.1.1.44), encoded by PAGKAEPF_01522. Rhea 10116.
- D-ribulose 5-phosphate(2-) ⇌ D-xylulose 5-phosphate(2-) in the cytosol. ribulose 5-phosphate 3-epimerase (EC 5.1.3.1), encoded by PAGKAEPF_02903. Rhea 13677.
- D-ribofuranose 5-phosphate(2-) ⇌ D-ribulose 5-phosphate(2-) in the cytosol. ribose-5-phosphate isomerase (EC 5.3.1.6), encoded by PAGKAEPF_02424 or PAGKAEPF_03672.

Subsystem: Pentose phosphate pathway